GCA_003479805.1 (dienerlab/2026_strain_course): L-isoleucine biosynthesis II
Organism: an organism or community that the file does not name
3 reactions and 1 gene.

reaction | equation | compartment | EC | gene rule | PMID
L-Leucine:2-oxoglutarate aminotransferase | 2-Oxoglutarate + L-Leucine <-> L-Glutamate + 4MOP | cytosol | 2.6.1.42 | QUHV01000001_1_34 | -
L-Valine:2-oxoglutarate aminotransferase | 2-Oxoglutarate + L-Valine <-> L-Glutamate + 3-Methyl-2-oxobutanoate | cytosol | 2.6.1.42 | QUHV01000001_1_34 | -
L-Isoleucine:2-oxoglutarate aminotransferase | 2-Oxoglutarate + L-Isoleucine <-> L-Glutamate + 3MOP | cytosol | 2.6.1.42 | QUHV01000001_1_34 | -